De Novo Triacylglycerol Biosynthesis TG(22:1(13Z)/18:2(9Z,12Z)/20:4(8Z,11Z,14Z,17Z)) (PW138641)

Organism: Mus musculus
Category: Metabolic
Propagated by homology from PW024494

Summary:
A triglyceride (TG, triacylglycerol, TAG, or triacylglyceride) is an ester derived from glycerol and three fatty acids. Triglycerides are the main constituents of body fat in humans and other animals, as well as vegetable fat. They are also present in the blood to enable the bidirectional transference of adipose fat and blood glucose from the liver, and are a major component of human skin oils. (Wikipedia) De novo biosynthesis of triglycerides is also known as the phosphatidic acid pathway, and it is mainly associated with the liver and adipose tissue. All membrane-localized enzymes are coloured dark green in the image. First, dihydroxyacetone phosphate (or glycerone phosphate) from glycolysis is used by the cytosolic enzyme glycerol-3-phosphate dehydrogenase [NAD(+)] to synthesize sn-glycerol 3-phosphate. Second, the mitochondrial outer membrane enzyme glycerol-3-phosphate acyltransferase esterifies an acyl-group to the sn-1 position of sn-glycerol 3-phosphate to form 1-acyl-sn-glycerol 3-phosphate (lysophosphatidic acid or LPA). The next three steps are localized to the endoplasmic reticulum membrane. The enzyme 1-acyl-sn-glycerol-3-phosphate acyltransferase converts LPA into phosphatidic acid (1,2-diacyl-sn-glycerol 3-phosphate) by esterifying an acyl-group to the sn-2 position of the glycerol backbone. Next, magnesium-dependent phosphatidate phosphatase catalyzes the conversion of phosphatidic acid into diacylglycerol. Last, the enzyme diacylglycerol O-acyltransferase synthesizes triacylglycerol from diacylglycerol and a fatty acyl-CoA.

Reactions among these elements:
1. Dihydroxyacetone phosphate + NADH => Glycerol 3-phosphate + NAD; enzyme: Glycerol-3-phosphate dehydrogenase [NAD(+)], cytoplasmic (Gpd1)
2. Erucoyl-CoA + Glycerol 3-phosphate => Coenzyme A + LysoPA(22:1(13Z)/0:0); enzyme: Glycerol-3-phosphate acyltransferase (Gpam)
3. LysoPA(22:1(13Z)/0:0) + Linoleoyl-CoA => Coenzyme A + PA(22:1(13Z)/18:2(9Z,12Z)); enzyme: 1-Acyl-sn-glycerol-3-phosphate acyltransferase
4. PA(22:1(13Z)/18:2(9Z,12Z)) + Water => DG(22:1(13Z)/18:2(9Z,12Z)/0:0) + Phosphate; enzyme: Phosphatidate phosphatase
5. DG(22:1(13Z)/18:2(9Z,12Z)/0:0) + Eicosatetraenoyl-CoA => TG(22:1(13Z)/18:2(9Z,12Z)/20:4(8Z,11Z,14Z,17Z)) + Coenzyme A; enzyme: Diacylglycerol O-acyltransferase

Proteins:
Glycerol-3-phosphate dehydrogenase [NAD(+)], cytoplasmic (Gpd1, P13707); Glycerol-3-phosphate dehydrogenase [NAD(+)], cytoplasmic (Gpd1, Q5DTS5); Glycerol-3-phosphate acyltransferase; 1-acyl-sn-glycerol-3-phosphate acyltransferase

Genes in the diagram:
Gpam, Agpat1, Lpin1, Dgat1

Metabolites:
Coenzyme A; DG(22:1(13Z)/18:2(9Z,12Z)/0:0); Dihydroxyacetone phosphate; Eicosatetraenoyl-CoA; Erucoyl-CoA; Glycerol 3-phosphate; Hydrogen Ion; Linoleoyl-CoA; LysoPA(22:1(13Z)/0:0); NAD; NADH; PA(22:1(13Z)/18:2(9Z,12Z)); Phosphate; TG(22:1(13Z)/18:2(9Z,12Z)/20:4(8Z,11Z,14Z,17Z)); Water